1603886.0 (lanl/friendlyNets): Transport
Organism: Bifidobacterium lemurum
110 reactions and 126 genes.
The model file names no subsystems; reactions are grouped by the subsystem or pathway that their identifiers have in BiGG, VMH, KEGG or MetaCyc, so a group may be only a fragment of its pathway.

1. D-galactose transport via ABC system
   Galactose [extracellular space] + H2O [cytosol] + ATP [cytosol] → Galactose [cytosol] + ADP [cytosol] + Phosphate [cytosol] + H+ [cytosol]
   Genes: QOL35325.1

2. D-galactose transport in via proton symport
   H+ [extracellular space] + Galactose [extracellular space] ⇌ H+ [cytosol] + Galactose [cytosol]
   Genes: QOL34733.1

3. L-methionine R-oxide transport via ABC system
   L-methionine R-oxide [extracellular space] + H2O [cytosol] + ATP [cytosol] → L-methionine R-oxide [cytosol] + ADP [cytosol] + Phosphate [cytosol] + H+ [cytosol]
   Genes: (QOL34489.1 or QOL34222.1) and (QOL34224.1 or QOL34491.1)

4. Lead (Pb+2) ABC transporter
   Pb [cytosol] + H2O [cytosol] + ATP [cytosol] → Pb [extracellular space] + ADP [cytosol] + Phosphate [cytosol] + H+ [cytosol]
   Genes: QOL35414.1

5. oligopeptide-transporting ATPase, EC 3.6.3.23, 3.A.1.5.-
   L-alanylglycine [extracellular space] + H2O [cytosol] + ATP [cytosol] → L-alanylglycine [cytosol] + ADP [cytosol] + Phosphate [cytosol] + H+ [cytosol]
   Genes: QOL33543.1

6. Dipeptide transport via ABC system (ala-thr), EC 3.A.1.5.-
   ala-L-Thr-L [extracellular space] + H2O [cytosol] + ATP [cytosol] → ala-L-Thr-L [cytosol] + ADP [cytosol] + Phosphate [cytosol] + H+ [cytosol]
   Genes: QOL33543.1

7. Dipeptide transport via ABC system (ala-glu), EC 3.A.1.5.-
   ala-L-glu-L [extracellular space] + H2O [cytosol] + ATP [cytosol] → ala-L-glu-L [cytosol] + ADP [cytosol] + Phosphate [cytosol] + H+ [cytosol]
   Genes: QOL33543.1

8. salicin transport via PEP:Pyr PTS
   Phosphoenolpyruvate [cytosol] + Salicin [extracellular space] ⇌ Salicin-6P [cytosol] + Pyruvate [cytosol]
   Genes: QOL34870.1

9. D-glucosamine transport via PEP:Pyr PTS
   GLUM [extracellular space] + Phosphoenolpyruvate [cytosol] ⇌ D-Glucosamine phosphate [cytosol] + Pyruvate [cytosol]
   Genes: QOL34870.1

10. D-fructose transport via PEP:Pyr PTS
   D-Fructose [extracellular space] + Phosphoenolpyruvate [cytosol] ⇌ D-fructose-1-phosphate [cytosol] + Pyruvate [cytosol]
   Genes: QOL34870.1

11. mannitol transport via PEP:Pyr PTS
   D-Mannitol [extracellular space] + Phosphoenolpyruvate [cytosol] ⇌ D-mannitol-1-phosphate [cytosol] + Pyruvate [cytosol]
   Genes: QOL34870.1

12. maltose transport via PEP:Pyr PTS
   Maltose [extracellular space] + Phosphoenolpyruvate [cytosol] ⇌ maltose-6-phosphate [cytosol] + Pyruvate [cytosol]
   Genes: QOL34870.1

13. sucrose transport via PEP:Pyr PTS
   Sucrose [extracellular space] + Phosphoenolpyruvate [cytosol] ⇌ 6-Phosphosucrose [cytosol] + Pyruvate [cytosol]
   Genes: QOL34870.1

14. Galactitol transport via PEP:Pyr PTS
   Dulcose [extracellular space] + Phosphoenolpyruvate [cytosol] ⇌ Galactitol 1-phosphate [cytosol] + Pyruvate [cytosol]
   Genes: QOL34870.1

15. N-Acetyl-D-glucosamine transport via PEP:Pyr PTS
   N-Acetyl-D-glucosamine [extracellular space] + Phosphoenolpyruvate [cytosol] ⇌ Pyruvate [cytosol] + N-Acetyl-D-glucosamine 6-phosphate [cytosol]
   Genes: QOL34870.1

16. arbutin transport via PEP:Pyr PTS
   Ursin [extracellular space] + Phosphoenolpyruvate [cytosol] ⇌ Arbutin-6P [cytosol] + Pyruvate [cytosol]
   Genes: QOL34870.1

17. D-sorbitol transport via PEP:Pyr PTS (periplasm)
   Sorbitol [extracellular space] + Phosphoenolpyruvate [cytosol] ⇌ Sorbitol 6-phosphate [cytosol] + Pyruvate [cytosol]
   Genes: QOL34870.1

18. D-mannose transport via PEP:Pyr PTS
   D-Mannose [extracellular space] + Phosphoenolpyruvate [cytosol] ⇌ D-mannose-6-phosphate [cytosol] + Pyruvate [cytosol]
   Genes: QOL34870.1

19. D-glucose transport via PEP:Pyr PTS
   D-Glucose [extracellular space] + Phosphoenolpyruvate [cytosol] ⇌ D-glucose-6-phosphate [cytosol] + Pyruvate [cytosol]
   Genes: QOL34871.1 or QOL34870.1 or QOL34843.1

20. trehalose transport via PEP:Pyr PTS
   TRHL [extracellular space] + Phosphoenolpyruvate [cytosol] ⇌ Trehalose 6-phosphate [cytosol] + Pyruvate [cytosol]
   Genes: QOL34870.1

21. Cadmium-translocating P-type ATPase, EC 3.6.3.3, 3.6.3.46, 3.A.3.-.-
   Cd2+ [cytosol] + H2O [cytosol] + ATP [cytosol] → Cd2+ [extracellular space] + ADP [cytosol] + Phosphate [cytosol] + H+ [cytosol]
   Genes: QOL35414.1

22. cadminum transport out via antiport
   H+ [extracellular space] + K+ [extracellular space] + Cd2+ [cytosol] ⇌ H+ [cytosol] + K+ [cytosol] + Cd2+ [extracellular space]
   Genes: QOL34426.1

23. ATP phosphohydrolase (disaccharide-importing), EC 3.6.3.18
   LACT [extracellular space] + H2O [cytosol] + ATP [cytosol] → ADP [cytosol] + Phosphate [cytosol] + H+ [cytosol] + LACT [cytosol]
   Genes: QOL34317.1

24. H2Ot5
   H2O [cytosol] → H2O [extracellular space]
   Genes: QOL35260.1 or QOL33988.1

25. NAD(P) transhydrogenase (periplasm), EC 1.6.1.1
   2 H+ [extracellular space] + NADH [cytosol] + NADP [cytosol] ⇌ NAD [cytosol] + NADPH [cytosol] + 2 H+ [cytosol]
   Genes: QOL34086.1 or QOL34088.1 or QOL34087.1

26. nonpolar-amino-acid-transporting ATPase, EC 3.6.3.22
   L-Leucine [extracellular space] + H2O [cytosol] + ATP [cytosol] → L-Leucine [cytosol] + ADP [cytosol] + Phosphate [cytosol] + H+ [cytosol]
   Genes: QOL35371.1 or QOL35371.1 or QOL34946.1

27. L-arabinose transport via proton symport
   L-Arabinose [extracellular space] + H+ [extracellular space] ⇌ L-Arabinose [cytosol] + H+ [cytosol]
   Genes: QOL34733.1

28. oligopeptide-transporting ATPase, EC 3.6.3.23, 3.A.1.5.-
   Cys-Gly [extracellular space] + H2O [cytosol] + ATP [cytosol] → Cys-Gly [cytosol] + ADP [cytosol] + Phosphate [cytosol] + H+ [cytosol]
   Genes: QOL33543.1 or QOL34357.1 or QOL35160.1 or QOL33540.1 or QOL34359.1 or QOL34360.1 or QOL34358.1 or QOL33541.1

29. D-gluconate transport via proton symport, reversible
   GLCN [extracellular space] + H+ [extracellular space] ⇌ GLCN [cytosol] + H+ [cytosol]
   Genes: QOL33566.1

30. Ammonia transport via diffusion
   NH3 [extracellular space] ⇌ NH3 [cytosol]
   Genes: QOL35246.1

31. nickel transport via ABC system, EC 3.6.3.24, 7.2.2.i
   Ni2+ [extracellular space] + H2O [cytosol] + ATP [cytosol] → Ni2+ [cytosol] + ADP [cytosol] + Phosphate [cytosol] + H+ [cytosol]
   Genes: QOL33542.1

32. iron (II) transport via ABC system
   Fe2+ [extracellular space] + H2O [cytosol] + ATP [cytosol] → Fe2+ [cytosol] + ADP [cytosol] + Phosphate [cytosol] + H+ [cytosol]
   Genes: QOL35191.1

33. potassium irreversible transport via proton symporter, EC 2.A.37.-.-
   K+ [extracellular space] + H+ [extracellular space] ⇌ K+ [cytosol] + H+ [cytosol]
   Genes: QOL35183.1

34. oligopeptide-transporting ATPase, EC 3.6.3.23, 3.A.1.5.-
   Gly-Met [extracellular space] + H2O [cytosol] + ATP [cytosol] → Gly-Met [cytosol] + ADP [cytosol] + Phosphate [cytosol] + H+ [cytosol]
   Genes: QOL33543.1

35. phosphate-transporting ATPase, EC 3.6.3.27, 3.A.1.7.-, 7.3.2.1
   Phosphate [extracellular space] + H2O [cytosol] + ATP [cytosol] → ADP [cytosol] + 2 Phosphate [cytosol] + H+ [cytosol]
   Genes: QOL33380.1 or QOL33379.1 or QOL33377.1 or QOL33378.1 or QOL34069.1 or QOL34006.1 or QOL33305.1 or QOL34181.1 or QOL34275.1 or QOL33952.1 or QOL34002.1 or QOL33545.1 or QOL35167.1 or QOL33712.1 or QOL33738.1 or QOL35448.1 or QOL33613.1 or QOL33693.1 or QOL34055.1 or QOL35503.1 or QOL33800.1

36. nonpolar-amino-acid-transporting ATPase, EC 3.6.3.22
   L-Methionine [extracellular space] + H2O [cytosol] + ATP [cytosol] → ADP [cytosol] + Phosphate [cytosol] + L-Methionine [cytosol] + H+ [cytosol]
   Genes: ((QOL34489.1 or QOL34222.1) and (QOL34224.1 or QOL34491.1)) or QOL34223.1 or QOL34490.1

37. oligopeptide-transporting ATPase, EC 3.6.3.23, 3.A.1.5.-
   ala-L-asp-L [extracellular space] + H2O [cytosol] + ATP [cytosol] → ala-L-asp-L [cytosol] + ADP [cytosol] + Phosphate [cytosol] + H+ [cytosol]
   Genes: QOL33543.1

38. Gly-Phe ABC transporters, EC 3.A.1.5.-
   Gly-Phe [extracellular space] + H2O [cytosol] + ATP [cytosol] → ADP [cytosol] + Phosphate [cytosol] + H+ [cytosol] + Gly-Phe [cytosol]
   Genes: QOL33543.1

39. D-xylose transport in via proton symport
   Xylose [extracellular space] + H+ [extracellular space] ⇌ H+ [cytosol] + Xylose [cytosol]
   Genes: QOL34733.1 or QOL34537.1 or QOL35433.1

40. D-methionine transport via ABC system, EC 7.4.2.j
   D-Methionine [extracellular space] + H2O [cytosol] + ATP [cytosol] → D-Methionine [cytosol] + ADP [cytosol] + Phosphate [cytosol] + H+ [cytosol]
   Genes: (QOL34489.1 or QOL34222.1) and (QOL34224.1 or QOL34491.1)

41. Gly-Cys ABC transporters, EC 3.A.1.5.-
   Gly-Cys [extracellular space] + H2O [cytosol] + ATP [cytosol] → ADP [cytosol] + Phosphate [cytosol] + H+ [cytosol] + Gly-Cys [cytosol]
   Genes: QOL33543.1 or QOL35163.1

42. Xanthine ion-coupled transport, EC 2.A.40.-.-
   XAN [extracellular space] + H+ [extracellular space] ⇌ XAN [cytosol] + H+ [cytosol]
   Genes: QOL34130.1

43. oligopeptide-transporting ATPase, EC 3.6.3.23, 3.A.1.5.-
   Gly-Gln [extracellular space] + H2O [cytosol] + ATP [cytosol] → ADP [cytosol] + Phosphate [cytosol] + H+ [cytosol] + Gly-Gln [cytosol]
   Genes: QOL33543.1

44. allantoin transport in via proton symport
   Allantoin [extracellular space] + H+ [extracellular space] ⇌ Allantoin [cytosol] + H+ [cytosol]
   Genes: QOL35124.1

45. riboflavin transport in via proton symport
   Riboflavin [extracellular space] + H+ [extracellular space] ⇌ H+ [cytosol] + Riboflavin [cytosol]
   Genes: QOL33689.1

46. ATP phosphohydrolase (disaccharide-importing), EC 3.6.3.18
   Amylotriose [extracellular space] + H2O [cytosol] + ATP [cytosol] → Amylotriose [cytosol] + ADP [cytosol] + Phosphate [cytosol] + H+ [cytosol]
   Genes: QOL35010.1

47. cytosine transport in via proton symport
   Cytosine [extracellular space] + H+ [extracellular space] ⇌ Cytosine [cytosol] + H+ [cytosol]
   Genes: QOL35124.1

48. K(+)-importing ATPase, EC 3.6.3.10, 3.6.3.12, 7.2.2.d
   H2O [cytosol] + ATP [cytosol] + K+ [extracellular space] → ADP [cytosol] + Phosphate [cytosol] + H+ [cytosol] + K+ [cytosol]
   Genes: QOL35136.1 or QOL35397.1 or QOL35137.1

49. Thiamine transporter
   Thiamin [extracellular space] + H+ [extracellular space] ⇌ Thiamin [cytosol] + H+ [cytosol]
   Genes: QOL35124.1

50. Maltose-ABC transport, EC 3.6.3.18, 3.6.3.19, 3.A.1.1.-
   H2O [cytosol] + ATP [cytosol] + Maltose [extracellular space] → ADP [cytosol] + Phosphate [cytosol] + H+ [cytosol] + Maltose [cytosol]
   Genes: QOL33484.1 or QOL35353.1 or QOL34638.1 or QOL34985.1 or QOL35122.1 or QOL34972.1 or QOL34316.1 or QOL35270.1 or QOL34880.1 or QOL35367.1 or QOL34403.1 or QOL33511.1 or QOL35374.1 or QOL34919.1 or QOL34737.1 or QOL35439.1 or QOL35419.1 or QOL35155.1 or QOL34697.1 or QOL34965.1 or QOL35010.1 or QOL34966.1 or QOL33355.1 or QOL35154.1 or QOL34881.1 or QOL35368.1 or QOL35304.1 or QOL34738.1 or QOL33532.1 or QOL33383.1 or QOL34973.1 or QOL34920.1 or QOL34639.1 or QOL35121.1 or QOL34793.1 or QOL34952.1 or QOL35407.1

51. Glycine betaine transport via ABC system, EC 3.A.1.12.-
   BET [extracellular space] + H2O [cytosol] + ATP [cytosol] → BET [cytosol] + ADP [cytosol] + Phosphate [cytosol] + H+ [cytosol]
   Genes: QOL34165.1

52. L-tryptophan transport in via proton symport, EC 2.A.3.1.-
   L-Tryptophan [extracellular space] + H+ [extracellular space] ⇌ L-Tryptophan [cytosol] + H+ [cytosol]
   Genes: QOL35399.1

53. formate transport in via proton symport
   Formate [extracellular space] + H+ [extracellular space] ⇌ Formate [cytosol] + H+ [cytosol]
   Genes: QOL33751.1

54. Gly-Try ABC transporters, EC 3.A.1.5.-
   Gly-Tyr [extracellular space] + H2O [cytosol] + ATP [cytosol] → ADP [cytosol] + Phosphate [cytosol] + H+ [cytosol] + Gly-Tyr [cytosol]
   Genes: QOL33543.1

55. Proton sodium antiport
   Na+ [extracellular space] + H+ [cytosol] ⇌ Na+ [cytosol] + H+ [extracellular space]
   Genes: QOL35518.1

56. nonpolar-amino-acid-transporting ATPase, EC 3.6.3.22
   L-Proline [extracellular space] + H2O [cytosol] + ATP [cytosol] → ADP [cytosol] + Phosphate [cytosol] + H+ [cytosol] + L-Proline [cytosol]
   Genes: QOL34165.1

57. cobalt (Co+2) transport via diffusion (extracellular to periplasm)
   Co2+ [cytosol] ⇌ Co2+ [extracellular space]
   Genes: QOL33872.1

58. L-methionine S-oxide transport via ABC system
   L-Methionine S-oxide [extracellular space] + H2O [cytosol] + ATP [cytosol] → L-Methionine S-oxide [cytosol] + ADP [cytosol] + Phosphate [cytosol] + H+ [cytosol]
   Genes: (QOL34489.1 or QOL34222.1) and (QOL34224.1 or QOL34491.1)

59. Mercury (Hg+2) ABC transporter (periplasm)
   Hg2+ [cytosol] + H2O [cytosol] + ATP [cytosol] → Hg2+ [extracellular space] + ADP [cytosol] + Phosphate [cytosol] + H+ [cytosol]
   Genes: QOL35414.1

60. oligopeptide-transporting ATPase, EC 3.6.3.23, 3.A.1.5.-
   Ala-Leu [extracellular space] + H2O [cytosol] + ATP [cytosol] → ADP [cytosol] + Phosphate [cytosol] + H+ [cytosol] + Ala-Leu [cytosol]
   Genes: QOL33543.1

61. oligopeptide-transporting ATPase, EC 3.6.3.23
   gly-asp-L [extracellular space] + H2O [cytosol] + ATP [cytosol] → ADP [cytosol] + Phosphate [cytosol] + H+ [cytosol] + gly-asp-L [cytosol]
   Genes: QOL33543.1

62. Dipeptide transport via ABC system (gly-pro-L), EC 3.A.1.5.-
   gly-pro-L [extracellular space] + H2O [cytosol] + ATP [cytosol] → ADP [cytosol] + Phosphate [cytosol] + H+ [cytosol] + gly-pro-L [cytosol]
   Genes: QOL33543.1

63. maltohexaose transport via ABC system (periplasm)
   Maltohexaose [extracellular space] + H2O [cytosol] + ATP [cytosol] → ADP [cytosol] + Phosphate [cytosol] + H+ [cytosol] + Maltohexaose [cytosol]
   Genes: QOL35010.1

64. Gly-Leu ABC transporters, EC 3.A.1.5.-
   Gly-Leu [extracellular space] + H2O [cytosol] + ATP [cytosol] → ADP [cytosol] + Phosphate [cytosol] + H+ [cytosol] + Gly-Leu [cytosol]
   Genes: QOL33543.1

65. TYRt6, EC 2.A.3.1.-
   L-Tyrosine [extracellular space] + H+ [extracellular space] ⇌ H+ [cytosol] + L-Tyrosine [cytosol]
   Genes: QOL35399.1

66. nonpolar-amino-acid-transporting ATPase, EC 3.6.3.22
   L-Isoleucine [extracellular space] + H2O [cytosol] + ATP [cytosol] → ADP [cytosol] + Phosphate [cytosol] + H+ [cytosol] + L-Isoleucine [cytosol]
   Genes: QOL35371.1 or QOL34946.1 or QOL35371.1

67. Biotin ABC transporter
   BIOT [extracellular space] + H2O [cytosol] + ATP [cytosol] → ADP [cytosol] + Phosphate [cytosol] + H+ [cytosol] + BIOT [cytosol]
   Genes: QOL34806.1 or QOL35486.1

68. Dipeptide transport via ABC system (gly-glu)
   gly-glu-L [extracellular space] + H2O [cytosol] + ATP [cytosol] → ADP [cytosol] + Phosphate [cytosol] + H+ [cytosol] + gly-glu-L [cytosol]
   Genes: QOL33543.1

69. oligopeptide-transporting ATPase, EC 3.6.3.23, 3.A.1.5.-
   Ala-Gln [extracellular space] + H2O [cytosol] + ATP [cytosol] → ADP [cytosol] + Phosphate [cytosol] + H+ [cytosol] + Ala-Gln [cytosol]
   Genes: QOL33543.1

70. Uracil permease, EC 2.A.40.-.-
   Uracil [extracellular space] + H+ [extracellular space] ⇌ H+ [cytosol] + Uracil [cytosol]
   Genes: QOL35124.1 or QOL34164.1

71. ATP phosphohydrolase (polar-amino-acid-importing), EC 3.6.3.21, 7.4.2.1
   L-Glutamine [extracellular space] + H2O [cytosol] + ATP [cytosol] → ADP [cytosol] + Phosphate [cytosol] + L-Glutamine [cytosol] + H+ [cytosol]
   Genes: QOL35014.1 or QOL35012.1 or QOL35013.1

72. Dipeptide transport via ABC system (met-ala), EC 3.A.1.5.-
   met-L-ala-L [extracellular space] + H2O [cytosol] + ATP [cytosol] → ADP [cytosol] + Phosphate [cytosol] + H+ [cytosol] + met-L-ala-L [cytosol]
   Genes: QOL33543.1

73. nonpolar-amino-acid-transporting ATPase, EC 3.6.3.22
   L-Valine [extracellular space] + H2O [cytosol] + ATP [cytosol] → ADP [cytosol] + Phosphate [cytosol] + H+ [cytosol] + L-Valine [cytosol]
   Genes: QOL35371.1 or QOL34946.1 or QOL35371.1

74. Dipeptide transport via ABC system (gly-asn), EC 3.A.1.5.-
   gly-asn-L [extracellular space] + H2O [cytosol] + ATP [cytosol] → gly-asn-L [cytosol] + ADP [cytosol] + Phosphate [cytosol] + H+ [cytosol]
   Genes: QOL33543.1

75. Potassium uptake, EC 1.A.1.-.-
   K+ [extracellular space] ⇌ K+ [cytosol]
   Genes: QOL35408.1

76. thymine transport in/out via proton symport
   Thymine [extracellular space] + H+ [extracellular space] ⇌ Thymine [cytosol] + H+ [cytosol]
   Genes: QOL34164.1

77. oligopeptide-transporting ATPase, EC 3.6.3.23, 3.A.1.5.-
   Ala-His [extracellular space] + H2O [cytosol] + ATP [cytosol] → ADP [cytosol] + Phosphate [cytosol] + H+ [cytosol] + Ala-His [cytosol]
   Genes: QOL33543.1

78. thiamine transport via ABC system, EC 7.6.2.p
   H2O [cytosol] + ATP [cytosol] + Thiamin [extracellular space] → ADP [cytosol] + Phosphate [cytosol] + H+ [cytosol] + Thiamin [cytosol]
   Genes: QOL33707.1 or QOL33707.1 or (QOL33769.1 and QOL33767.1 and QOL33768.1)

79. PHEt6, EC 2.A.3.1.-
   L-Phenylalanine [extracellular space] + H+ [extracellular space] ⇌ L-Phenylalanine [cytosol] + H+ [cytosol]
   Genes: QOL35399.1

80. 2-Aminoethylphosphonate transport via ABC system
   Ciliatine [extracellular space] + H2O [cytosol] + ATP [cytosol] → ADP [cytosol] + Phosphate [cytosol] + H+ [cytosol] + Ciliatine [cytosol]
   Genes: QOL33575.1 or QOL33576.1

81. ATP phosphohydrolase (disaccharide-importing), EC 3.6.3.18
   Chitobiose [extracellular space] + H2O [cytosol] + ATP [cytosol] → Chitobiose [cytosol] + ADP [cytosol] + Phosphate [cytosol] + H+ [cytosol]
   Genes: QOL35161.1

82. D-alanyl-D-alanine (DalaDala) transport via ABC system (periplasm), EC 3.6.3.23
   Ala-Ala [extracellular space] + H2O [cytosol] + ATP [cytosol] → ADP [cytosol] + Phosphate [cytosol] + H+ [cytosol] + Ala-Ala [cytosol]
   Genes: QOL34357.1 or QOL35160.1 or QOL33540.1 or QOL34359.1 or QOL34360.1 or QOL34358.1 or QOL33541.1

83. ATP phosphohydrolase (ferric-ion-transporting), EC 3.6.3.30, 7.2.2.e
   fe3 [extracellular space] + H2O [cytosol] + ATP [cytosol] → fe3 [cytosol] + ADP [cytosol] + Phosphate [cytosol] + H+ [cytosol]

84. CO2 transporter via diffusion
   CO2 [extracellular space] ⇌ CO2 [cytosol]

85. calcium transport in/out via proton antiporter, EC 2.A.19.-.-
   Ca2+ [extracellular space] + H+ [cytosol] → Ca2+ [cytosol] + H+ [extracellular space]

86. Transport of 7,8-diaminononanoate, extracellular
   7-8-Diaminononanoate [cytosol] + H+ [cytosol] → H+ [extracellular space] + 7-8-Diaminononanoate [extracellular space]

87. Dephospho-CoA transporter
   2 H+ [extracellular space] + Dephospho-CoA [extracellular space] → 2 H+ [cytosol] + Dephospho-CoA [cytosol]

88. Heme transport via ABC system
   H2O [cytosol] + ATP [cytosol] + Heme [extracellular space] → ADP [cytosol] + Phosphate [cytosol] + Heme [cytosol] + H+ [cytosol]

89. manganese transport in via proton symport, EC 2.A.55.-.-
   Mn2+ [extracellular space] + H+ [extracellular space] → Mn2+ [cytosol] + H+ [cytosol]

90. Transport of 8-amino-7-oxononanoate, extracellular
   H+ [extracellular space] + 8-Amino-7-oxononanoate [extracellular space] → H+ [cytosol] + 8-Amino-7-oxononanoate [cytosol]

91. folate transport via proton simport
   H+ [extracellular space] + Folate [extracellular space] → H+ [cytosol] + Folate [cytosol]

92. 1,2 diacylglycerol transport via flipping (periplasm to cytoplasm, n-C18:0)
   1,2-Diacyl-sn-glycerol dioctadecanoyl [extracellular space] → 1,2-Diacyl-sn-glycerol dioctadecanoyl [cytosol]

93. Reduced glutathione via ABC system (periplasm), EC 7.4.2.i
   H2O [cytosol] + ATP [cytosol] + GSH [extracellular space] → ADP [cytosol] + Phosphate [cytosol] + GSH [cytosol] + H+ [cytosol]

94. Chloride/proton antiport
   H+ [cytosol] + 2 Cl- [extracellular space] → H+ [extracellular space] + 2 Cl- [cytosol]

95. TRANS-RXNBWI-115525
   H+ [cytosol] + fe3 [extracellular space] → H+ [extracellular space] + fe3 [cytosol]

96. Transport of Fe2+
   H+ [extracellular space] + Fe2+ [extracellular space] → H+ [cytosol] + Fe2+ [cytosol]

97. Copper transport via ABC system
   Cu2+ [extracellular space] + H2O [cytosol] + ATP [cytosol] → Cu2+ [cytosol] + ADP [cytosol] + Phosphate [cytosol] + H+ [cytosol]
   Genes: QOL35414.1

98. Copper-transporting ATPase, EC 3.6.3.-, 3.6.3.4, 3.A.3.-.-
   H2O [cytosol] + ATP [cytosol] + Cu2+ [cytosol] → ADP [cytosol] + Phosphate [cytosol] + Cu2+ [extracellular space] + H+ [cytosol]
   Genes: QOL35414.1

99. arginine/ornithine antiporter (periplasm)
   L-Arginine [extracellular space] + Ornithine [cytosol] ⇌ Ornithine [extracellular space] + L-Arginine [cytosol]
   Genes: QOL35412.1

100. L-arginine transport out via proton antiport (cytoplasm to periplasm)
   L-Arginine [cytosol] + H+ [extracellular space] → L-Arginine [extracellular space] + H+ [cytosol]

101. zinc transport via ABC system, EC 3.A.1.15.-, 7.2.2.s
   Zn2+ [extracellular space] + H2O [cytosol] + ATP [cytosol] → Zn2+ [cytosol] + ADP [cytosol] + Phosphate [cytosol] + H+ [cytosol]
   Genes: QOL33796.1 or QOL35468.1 or QOL33595.1 or QOL33795.1

102. ZN2t4
   Zn2+ [cytosol] + H+ [extracellular space] + K+ [extracellular space] ⇌ Zn2+ [extracellular space] + H+ [cytosol] + K+ [cytosol]
   Genes: QOL34426.1

103. zinc (Zn+2) transport via diffusion (extracellular to periplasm)
   Zn2+ [cytosol] → Zn2+ [extracellular space]

104. glucose/mannose:H+ permease
   D-Mannose [cytosol] + D-Glucose [extracellular space] + H+ [cytosol] ⇌ D-Glucose [cytosol] + H+ [extracellular space] + D-Mannose [extracellular space]
   Genes: QOL34159.1

105. D-mannose transport in via proton symport
   H+ [extracellular space] + D-Mannose [extracellular space] ⇌ H+ [cytosol] + D-Mannose [cytosol]
   Genes: QOL34159.1

106. magnesium transport in/out via permease (no H+), EC 1.A.35.-.-
   Mg [cytosol] ⇌ Mg [extracellular space]
   Genes: QOL33872.1

107. Mg2+-importing ATPase, EC 3.6.3.2, 7.2.2.m
   H2O [cytosol] + ATP [cytosol] + Mg [extracellular space] → ADP [cytosol] + Phosphate [cytosol] + H+ [cytosol] + Mg [cytosol]

108. magnesium (Mg+2) transport in/out via proton antiport (periplasm)
   2 H+ [cytosol] + Mg [extracellular space] → 2 H+ [extracellular space] + Mg [cytosol]

109. cytochrome-aa oxidase (2 protons translocated)
   cytochrome-aa-red [cytosol] + 0.5 O2 [cytosol] + 4 H+ [cytosol] → cytochrome-aa-ox [cytosol] + H2O [cytosol] + 2 H+ [extracellular space]

110. cytochrome-aa reductase (menaquinol: 2 protons)
   Menaquinol 8 [cytosol] + cytochrome-aa-ox [cytosol] → 2 H+ [extracellular space] + Menaquinone 8 [cytosol] + cytochrome-aa-red [cytosol]

Genes: QOL35325.1, QOL34489.1, QOL34222.1, QOL34224.1, QOL34491.1, QOL35414.1, QOL33543.1, QOL34870.1, QOL34317.1, QOL35260.1, QOL33988.1, QOL34086.1, QOL34088.1, QOL34087.1, QOL35371.1, QOL34946.1, QOL34733.1, QOL34357.1, QOL35160.1, QOL33540.1, QOL34359.1, QOL34360.1, QOL34358.1, QOL33541.1, QOL33566.1, QOL35246.1, QOL35412.1, QOL33542.1, QOL35191.1, QOL35183.1, QOL33380.1, QOL33379.1, QOL33377.1, QOL33378.1, QOL34069.1, QOL34006.1, QOL33305.1, QOL34181.1, QOL34275.1, QOL33952.1, QOL34002.1, QOL33545.1, QOL35167.1, QOL33712.1, QOL33738.1, QOL35448.1, QOL33613.1, QOL33693.1, QOL34055.1, QOL35503.1, QOL33800.1, QOL34223.1, QOL34490.1, QOL33796.1, QOL35468.1, QOL33595.1, QOL33795.1, QOL34537.1, QOL35433.1, QOL35163.1, QOL34130.1, QOL35124.1, QOL33689.1, QOL35010.1, QOL35136.1, QOL35397.1, QOL35137.1, QOL33484.1, QOL35353.1, QOL34638.1, QOL34985.1, QOL35122.1, QOL34972.1, QOL34316.1, QOL35270.1, QOL34880.1, QOL35367.1, QOL34403.1, QOL33511.1, QOL35374.1, QOL34919.1, QOL34737.1, QOL35439.1, QOL35419.1, QOL35155.1, QOL34697.1, QOL34965.1, QOL34966.1, QOL33355.1, QOL35154.1, QOL34881.1, QOL35368.1, QOL35304.1, QOL34738.1, QOL33532.1, QOL33383.1, QOL34973.1, QOL34920.1, QOL34639.1, QOL35121.1, QOL34793.1, QOL34952.1, QOL35407.1, QOL34165.1, QOL34426.1, QOL35399.1, QOL33751.1, QOL35518.1, QOL33872.1, QOL34159.1, QOL34871.1, QOL34843.1, QOL34806.1, QOL35486.1, QOL34164.1, QOL35014.1, QOL35012.1, QOL35013.1, QOL35408.1, QOL33707.1, QOL33769.1, QOL33767.1, QOL33768.1, QOL33575.1, QOL33576.1, QOL35161.1